Taurine and hypotaurine metabolism in Rickettsia prowazekii str. Chernikova
Subsystem of Path2Models BMID000000141528, a genome-scale metabolic model of Rickettsia prowazekii str. Chernikova. It holds 3 reactions and 4 genes.
The model assigns no subsystems; reactions are grouped by the KEGG pathway of their KEGG reaction, so a group may be only a fragment of its pathway. Arrows are two-way because the pipeline did not curate directions.

reaction | equation | compartment | EC | gene rule | PMID
L-glutamate:NAD+ oxidoreductase (deaminating) | H2O + NAD(+) + L-glutamate ⇌ H(+) + NADH(2-) + NH4(+) + 2-oxoglutarate | intracellular | 1.4.1.2, 1.4.1.3, 1.4.1.4 | M9W_RS03855 or M9W_RS00450 | -
acetyl-CoA:phosphate acetyltransferase | CoA + acetyl phosphate(2-) ⇌ acetyl-CoA(4-) + phosphate | intracellular | 2.3.1.8 | M9W_RS00545 | -
ATP:acetate phosphotransferase | acetyl phosphate(2-) + ADP ⇌ acetate + ATP | intracellular | 2.7.2.1, 2.7.2.15 | M9W_RS00550 | -